SRR9274844.asm1 (Gibbons-Lab/2021_microbiome_course_data): Glycine, serine and threonine metabolism
Organism: an organism or community that the file does not name
7 reactions and 16 genes.
The model file names no subsystems; reactions are grouped by the subsystem or pathway that their identifiers have in BiGG, VMH, KEGG or MetaCyc, so a group may be only a fragment of its pathway.

reaction | equation | compartment | EC | gene rule | PMID
CHOLD3 | Choline + NADP+ => Betaine aldehyde + H+ + NADPH | cytosol | - | k141_1017_139 or k141_401_8 | -
Betaine-aldehyde dehydrogenase | Betaine aldehyde + H2O + NAD+ => Glycine betaine + 2 H+ + NADH | cytosol | 1.2.1.8 | k141_1096_4 or k141_1634_54 or k141_499_1 | -
DABAAT | L-2,4-Diaminobutanoate + 2-Oxoglutarate + H+ => L-Aspartate 4-semialdehyde + L-Glutamate | cytosol | 2.6.1.76 | k141_1216_7 | -
Glycine-cleavage complex | Glycine + H+ + Lipoylprotein S2X => S Aminomethyldihydrolipoylprotein CH6NS2X + CO2 | cytosol | 1.4.4.2 | k141_1762_17 or k141_322_60 or (k141_162_10 and k141_1762_17) or (k141_1762_17 and k141_1762_18 and k141_322_60) or (k141_1762_17 and k141_1784_21 and k141_322_60 and k141_571_14) | -
2-Oxobutanoate dehydrogenase, cytosolic | 2-Oxobutanoate + CoA + NAD+ => CO2 + NADH + Propanoyl-CoA | cytosol | - | (k141_1784_21 and k141_1784_22) or (k141_1784_22 and k141_647_4) | -
Serine racemase | L-Serine <=> D-Serine | cytosol | 5.1.1.10, 5.1.1.18 | k141_1478_6 | -
L-serine ammonia-lyase | L-Serine => H+ + Ammonia + Pyruvate | cytosol | 4.3.1.15, 4.3.1.17, 4.3.1.19 | k141_473_9 | -